# C5-Branched dibasic acid metabolism - Ralstonia pseudosolanacearum FQY_4
KEGG pathway rse00660
Organism: Ralstonia pseudosolanacearum FQY_4 (Prokaryotes > Bacteria > Betaproteobacteria > Ralstonia)
Projected from a reference pathway through KEGG orthologs, so not all of it need apply to this organism.
Class: Metabolism > Carbohydrate metabolism

Isoleucine biosynthesis, pyruvate => 2-oxobutanoate (module M00535, partly present):
(1) Pyruvate => (R)-2-Methylmalate. Reaction R07399. No gene is listed for this step.
(2) (R)-2-Methylmalate <=> 2-Methylmaleate. (R)-2-Methylmalate <=> 2-Methylmaleate + H2O (R03896, EC 4.2.1.35). Catalysed by 3-isopropylmalate/(R)-2-methylmalate dehydratase large subunit: F504_1939; 3-isopropylmalate/(R)-2-methylmalate dehydratase small subunit: F504_1938.
(3) 2-Methylmaleate <=> D-erythro-3-Methylmalate. 2-Methylmaleate + H2O <=> D-erythro-3-Methylmalate (R03898, EC 4.2.1.35). Catalysed by 3-isopropylmalate/(R)-2-methylmalate dehydratase large subunit: F504_1939; 3-isopropylmalate/(R)-2-methylmalate dehydratase small subunit: F504_1938.
(4) D-erythro-3-Methylmalate <=> 2-Oxobutanoate. 2-Oxobutanoate + CO2 + NADH + H+ <=> D-erythro-3-Methylmalate + NAD+ (R00994, EC 1.1.1.85). Catalysed by 3-isopropylmalate dehydrogenase: F504_1937, F504_3773.

Further reactions:
- Pyruvate => Parapyruvate. Parapyruvate <=> 2 Pyruvate (R00008, EC 4.1.3.17). Catalysed by 4-hydroxy-4-methyl-2-oxoglutarate aldolase: F504_4727.
- Pyruvate => (S)-2-Acetolactate. (S)-2-Acetolactate + CO2 <=> 2 Pyruvate (R00226, EC 2.2.1.6). Catalysed by acetolactate synthase I/II/III large subunit: F504_1396, F504_2031; acetolactate synthase I/III small subunit: F504_2030.
- Itaconate <=> Itaconyl-CoA. ATP + Itaconate + CoA <=> ADP + Orthophosphate + Itaconyl-CoA (R02404, EC 6.2.1.5). Catalysed by succinyl-CoA synthetase alpha subunit: F504_568; succinyl-CoA synthetase beta subunit: F504_567.
